Drug metabolism in Staphylococcus aureus subsp aureus LGA251
Subsystem of AGORA2 Staphylococcus aureus subsp aureus LGA251, a genome-scale metabolic model of Staphylococcus aureus subsp aureus LGA251, version 2.01. It holds 10 reactions and 4 genes.

- O2 [extracellular space] + R788 (Fostamatinib) [extracellular space] => CO2 [extracellular space] + H+ [cytosol] + phosphate [cytosol] + R406 [extracellular space]. Glycerone Phosphate Phosphohydrolase (Fostamatinib), encoded by 985006.4.2422.peg.
- Balsalazide + 2 H+ + 2 NADPH <=> 5-Aminosalicylic Acid (Mesalamine) + 4-Aminobenzoyl-Beta-Alanine + 2 NADP+ in the cytosol. Balsalazide Microbiota azo-reduction (NADP), encoded by 985006.4.501_4.peg.
- 2 H+ + 2 NADPH + Olsalazine <=> 2 5-Aminosalicylic Acid (Mesalamine) + 2 NADP+ in the cytosol. Olsalazine Microbiota azo-reduction (NADP), encoded by 985006.4.501_4.peg.
- 3 H+ + 2 NADPH + Sulfasalazine <=> 5-Aminosalicylic Acid (Mesalamine) + 2 NADP+ + Sulfapyridine in the cytosol. Sulfasalazine Microbiota azo-reduction (NADP), encoded by 985006.4.501_4.peg.
- Chloramphenicol + H+ + NADPH <=> H2O + NADP+ + Nitrosochloramphenicol in the cytosol. Chloramphenicol Microbiota nitroreduction, encoded by 985006.4.2319.peg.
- Clonazepam + 3 H+ + 3 NADPH <=> 7-Aminoclonazepam + 2 H2O + 3 NADP+ in the cytosol. Clonazepam Microbiota nitroreduction, encoded by 985006.4.2319.peg.
- Gemcitabine + H2O + H+ => 2,2-Difluorodeoxyuridine + Ammonium in the cytosol. Cytidine Deaminase (Gemcitabine), encoded by 985006.4.1485.peg.
- 5 H+ + 5 NADPH + Neoprontosil + 2 Ammonium <=> 4 H2O + 5 NADP+ + 3 Sulfanilamide in the cytosol. Neoprontosil Microbiota azo-reduction (NADP), encoded by 985006.4.501_4.peg.
- 2 H+ + 2 NADPH + Prontosil <=> 2 NADP+ + Sulfanilamide + 1,2,4-Triaminobenzene in the cytosol. Prontosil Microbiota azo-reduction (NADP), encoded by 985006.4.501_4.peg.
- 3 H+ + 3 NADPH + Nitrazepam, Benzalin, Neozepam <=> 7-Amino Nitrozepam + 2 H2O + 3 NADP+ in the cytosol. Nitrazepam Microbiota nitroreduction, encoded by 985006.4.2319.peg.

Genes: 985006.4.2422.peg, 985006.4.501_4.peg, 985006.4.2319.peg, 985006.4.1485.peg